Sulfur metabolism in Homo sapiens
Subsystem of blankName (saracardoso/Metabolic_Models), a genome-scale metabolic model of Homo sapiens. It holds 8 reactions and 7 genes.

reaction | equation | compartment | EC | gene rule | PMID
MAR03861 | 3-sulfinoalanine + AKG + H+ => 3-sulfinylpyruvic acid + glutamate | cytosol | 2.6.1.1 | GOT1 | -
MAR03851 | 3-sulfinylpyruvic acid + H2O => H+ + pyruvate + sulfite | cytosol | - | - | -
MAR03866 | 3-sulfinylpyruvic acid + H2O => H+ + pyruvate + sulfite | mitochondria | - | - | -
MAR03915 | SAM + THF => 5-methyl-THF + SAH | cytosol | 2.1.1.8 | HNMT | - Closed in the default model.
MAR04084 | H2O + PAP => AMP + Pi | cytosol | 3.1.3.7 | BPNT2 or BPNT1 | 10224133
MAR04187 | H2O + PAPS => adenylyl sulfate + Pi | cytosol | 3.1.3.7 | BPNT2 or BPNT1 | 10224133
MAR04701 | dimethylglycine + H+ + SAH => SAM + sarcosine | cytosol | 1.5.8.4 | SARDH or DMGDH | -
MAR04840 | H2O + H2S2O3 => 2 H+ + H2S + sulfate | cytosol | 1.1.1.50 | AKR1C4 | -